One subsystem of draft (petemeng/metagenomics-best-practices), a genome-scale metabolic model of an organism or community that the file does not name: 3 reactions and 1 gene.
The model file names no subsystems; reactions are grouped by the subsystem or pathway that their identifiers have in BiGG, VMH, KEGG or MetaCyc, so a group may be only a fragment of its pathway.

1. Benzoylsuccinyl-CoA thiolase
   CoA + 4 H+ + O-Succinylbenzoyl-CoA <=> Benzoyl-CoA + Succinyl-CoA  (cytosol)
   MetaNetX MNXR96324

2. Succinyl:benzoate CoA transferase
   Benzoate + 4 H+ + Succinyl-CoA <=> Benzoyl-CoA + Succinate  (cytosol)
   MetaNetX MNXR104614

3. P-cresol methylhydroxylase / 4-hydroxybenzyl alcohol dehydrogenase(membrane bound, enzyme)
   4-Hydroxy-benzyl alcohol [periplasm] + Menaquinone 8 [cytosol] => 4-Hydroxybenzaldehyde [periplasm] + Menaquinol 8 [cytosol]
   Genes: TRUNC_100__k141_11329_26
   MetaNetX MNXR102414

Subsystem: Aromatic Compound degradation